Taurine and hypotaurine metabolism in Hahella chejuensis (strain KCTC 2396)
Subsystem of Path2Models BMID000000141865, a genome-scale metabolic model of Hahella chejuensis (strain KCTC 2396). It holds 7 reactions and 17 genes.
The model assigns no subsystems; reactions are grouped by the KEGG pathway of their KEGG reaction, so a group may be only a fragment of its pathway. Arrows are two-way because the pipeline did not curate directions.

1. L-Alanine:NAD+ oxidoreductase (deaminating), EC 1.4.1.1
   H2O + L-alanine zwitterion + NAD(+) <=> H(+) + NADH(2-) + NH4(+) + pyruvate  (intracellular)
   Genes: HCH_00974 or HCH_02301 or HCH_05345 or MetaCyc_GHAL_939_MONOMER
   KEGG R00396

2. L-glutamate:NAD+ oxidoreductase (deaminating), EC 1.4.1.2, 1.4.1.3, 1.4.1.4
   H2O + NAD(+) + L-glutamate <=> H(+) + NADH(2-) + NH4(+) + 2-oxoglutarate  (intracellular)
   Genes: HCH_04777 or HCH_02799 or HCH_04972 or HCH_05964 or HCH_05965 or MetaCyc_GHAL_309_MONOMER or MetaCyc_GHAL_4595_MONOMER
   KEGG R00243

3. acetyl-CoA:phosphate acetyltransferase, EC 2.3.1.8
   CoA + acetyl phosphate(2-) <=> acetyl-CoA(4-) + phosphate  (intracellular)
   Genes: HCH_04451 or MetaCyc_GHAL_4269_MONOMER
   KEGG R00230

4. 3-Sulfo-L-alanine carboxy-lyase (taurine-forming), EC 4.1.1.-, 4.1.1.15, 4.1.1.29
   H(+) + L-cysteate(1-) <=> CO(2) + taurine  (intracellular)
   Genes: HCH_00996
   KEGG R01682

5. 3-Sulfino-L-alanine carboxy-lyase, EC 4.1.1.15, 4.1.1.29
   H(+) + 3-sulfino-L-alanine <=> CO(2) + hypotaurine zwitterion  (intracellular)
   Genes: HCH_00996
   KEGG R02466

6. (5-L-glutamyl)-peptide:taurine 5-glutamyltransferase, EC 2.3.2.2
   taurine + (5-L-Glutamyl)-peptide <=> a peptide + 5-Glutamyl-taurine  (intracellular)
   Genes: HCH_06798
   KEGG R01687

7. ATP:acetate phosphotransferase, EC 2.7.2.1, 2.7.2.15
   acetyl phosphate(2-) + ADP <=> acetate + ATP  (intracellular)
   Genes: HCH_04450 or MetaCyc_GHAL_4268_MONOMER
   KEGG R00315